Pathway: Teichoic acid biosynthesis - Escherichia coli O18:K1 PMV-1 (ExPEC)
KEGG pathway ecoi00552
Organism: Escherichia coli O18:K1 PMV-1 (ExPEC) (Prokaryotes > Bacteria > Enterobacteria > Escherichia)
Genes are placed on KEGG's reference pathway by orthology. The organism may not use every step.
Class: Metabolism > Glycan biosynthesis and metabolism

[Reactions]
di-trans,poly-cis-Undecaprenyl diphosphate => di-trans,poly-cis-Undecaprenyl phosphate. di-trans,poly-cis-Undecaprenyl diphosphate + H2O <=> di-trans,poly-cis-Undecaprenyl phosphate + Orthophosphate (R05627, EC 3.6.1.27). Catalysed by undecaprenyl-diphosphatase: uppP (ECOPMV1_03374); undecaprenyl-diphosphatase: ybjG (ECOPMV1_00843).
UDP-N-acetyl-D-glucosamine + di-trans,poly-cis-Undecaprenyl phosphate => N-Acetyl-alpha-D-glucosaminyl-diphospho-ditrans,octacis-undecaprenol. UDP-N-acetyl-D-glucosamine + di-trans,poly-cis-Undecaprenyl phosphate <=> N-Acetyl-alpha-D-glucosaminyl-diphospho-ditrans,octacis-undecaprenol + UMP (R12859, EC 2.7.8.33). Catalysed by UDP-GlcNAc:undecaprenyl-phosphate/decaprenyl-phosphate GlcNAc-1-phosphate transferase: wecA (ECOPMV1_04117).
